Benzoate degradation in Serratia fonticola RB-25
Subsystem of AGORA 1.03 Serratia fonticola RB-25, a genome-scale metabolic model of Serratia fonticola RB-25. It holds 10 reactions and 14 genes.

1. 2-Oxo-2,5-dihydrofuran-5-acetate delta3-delat2-isomerase (25K5O2AI)
   Muconolactone <-> 5-Oxo-4,5-dihydrofuran-2-acetate  (cytosol)
   Genes: g.214943.CDS.11

2. 3-oxoadipate enol-lactone hydrolase (OXOAEL), EC 3.1.1.24
   5-Oxo-4,5-dihydrofuran-2-acetate + H2O -> 3-Oxoadipate + H+  (cytosol)
   Genes: g.214943.CDS.199 or g.214943.CDS.3755

3. 4-oxalocrotonate tautomerase (2HMCOXT)
   2-Hydroxymuconate <-> 4-Oxalocrotonate  (cytosol)
   Genes: g.214943.CDS.2789

4. protocatechuate 3,4-dioxygenase (34DCCBR)
   Protocatechuate + O2 <-> 3-Carboxy-cis,cis-muconate + 2 H+  (cytosol)
   Genes: g.214943.CDS.129 or g.214943.CDS.736

5. 2-Carboxy-2,5-dihydro-5-oxofuran-2-acetate lyase (decyclizing) (PCAB)
   2-Carboxy-2,5-dihydro-5-oxofuran-2-acetate <-> 3-Carboxy-cis,cis-muconate + H+  (cytosol)
   Genes: g.214943.CDS.666 or g.214943.CDS.2560

6. benzoate 1,2-dioxygenase (BZ12DOX), EC 1.14.12.10
   benzoate + H+ + NADH + O2 -> cis-1,2-dihydroxycyclohexa-3,5-diene-1-carboxylate + NAD+  (cytosol)
   Genes: g.214943.CDS.870

7. Benzoate 1,2-dioxygenase, NADP (BZ12DOXy)
   benzoate + H+ + NADPH + O2 -> cis-1,2-dihydroxycyclohexa-3,5-diene-1-carboxylate + NADP+  (cytosol)
   Genes: g.214943.CDS.870

8. catechol 1,2-dioxygenase (CATDOX), EC 1.13.11.1
   Catechol + O2 -> cis,cis-Muconate + H+  (cytosol)
   Genes: g.214943.CDS.794 or g.214943.CDS.794

9. muconate cycloisomerase (MUCCYCI), EC 5.5.1.1
   cis,cis-Muconate + H+ <-> mucolactone  (cytosol)
   Genes: g.214943.CDS.866

10. 4-carboxymuconolactone decarboxylase (CMLDC), EC 4.1.1.44
   2-Carboxy-2,5-dihydro-5-oxofuran-2-acetate + H+ -> 5-Oxo-4,5-dihydrofuran-2-acetate + CO2  (cytosol)
   Genes: g.214943.CDS.4571 or g.214943.CDS.3734 or g.214943.CDS.806

Genes: g.214943.CDS.11, g.214943.CDS.2789, g.214943.CDS.129, g.214943.CDS.736, g.214943.CDS.870, g.214943.CDS.794, g.214943.CDS.4571, g.214943.CDS.3734, g.214943.CDS.806, g.214943.CDS.866, g.214943.CDS.199, g.214943.CDS.3755, g.214943.CDS.666, g.214943.CDS.2560